One subsystem of 382_genome (pavan-kumar-s/community_modelling), a genome-scale metabolic model of an organism or community that the file does not name: 7 reactions and 2 genes.

reaction | equation | compartment | EC | gene rule | PMID
D-glucose aldose-ketose-isomerase | D-Glucose <=> D-Fructose | cytosol | 5.3.1.5 | NODE_1_2282177_2280858 | -
D-glucose aldose-ketose-isomerase | beta-D-Glucose <=> D-Fructose | cytosol | 5.3.1.5 | NODE_1_2282177_2280858 | -
alpha-D-Glucose aldose-ketose-isomerase | ALPHA-D-GLUCOSE <=> D-Fructose | cytosol | 5.3.1.5 | NODE_1_2282177_2280858 | -
D-xylose aldose-ketose-isomerase | Xylose <=> D-Lyxulose | cytosol | 5.3.1.5 | NODE_1_2282177_2280858 | -
ATP:D-xylulose 5-phosphotransferase | ATP + D-Lyxulose => H+ + ADP + D-Xylulose5-phosphate | cytosol | 2.7.1.17 | NODE_1_2280777_2279356 | -
D-xylose aldose-ketose-isomerase | alpha-D-Xylose <=> D-Lyxulose | cytosol | 5.3.1.5 | NODE_1_2282177_2280858 | -
D-xylose aldose-ketose-isomerase | beta-D-Xylose <=> D-Lyxulose | cytosol | 5.3.1.5 | NODE_1_2282177_2280858 | -

Subsystem: D-xylose degradation I